ROS detoxification in Enterococcus faecium UAA825
Subsystem of AGORA2 Enterococcus faecium UAA825, a genome-scale metabolic model of Enterococcus faecium UAA825, version 2.01. It holds 3 reactions and 3 genes.

1. Superoxide Dismutase (SPODM), EC 1.15.1.1
   2 H+ + 2 superoxide → Hydrogen peroxide + O2  (cytosol)
   Genes: SKM_RS07590

2. hydrogen peroxide reductase (thioredoxin) (THIORDXi), EC 1.11.1.7
   Hydrogen peroxide + Reduced thioredoxin → 2 H2O + Oxidized thioredoxin  (cytosol)
   Genes: SKM_RS15360

3. Hydrogen-Peroxide:Hydrogen-Peroxide Oxidoreductase Ec:1.11.1.6 (r0010)
   2 Hydrogen peroxide → 2 H2O + O2  (cytosol)
   Genes: SKM_RS05650